Thiamine metabolism in Methanobacterium sp. (strain SWAN-1)
Subsystem of Path2Models BMID000000141460, a genome-scale metabolic model of Methanobacterium sp. (strain SWAN-1). It holds 9 reactions and 9 genes.
The model assigns no subsystems; reactions are grouped by the KEGG pathway of their KEGG reaction, so a group may be only a fragment of its pathway. Arrows are two-way because the pipeline did not curate directions.

1. L-cysteine:[ThiI] sulfurtransferase, EC 2.8.1.7
   L-cysteine zwitterion + [Enzyme]-cysteine <-> L-alanine zwitterion + [Enzyme]-S-sulfanylcysteine  (intracellular)
   Genes: nifS

2. R07461
   [Enzyme]-S-sulfanylcysteine + C15813 <-> C15814  (intracellular)
   Genes: thiI

3. ATP:4-amino-2-methyl-5-phosphomethylpyrimidine phosphotransferase, EC 2.7.4.7
   2-Methyl-4-amino-5-hydroxymethylpyrimidine diphosphate + ADP <-> ATP + 4-amino-2-methyl-5-phosphonatomethylpyrimidine(2-)  (intracellular)
   Genes: thiD or MetaCyc_GHW8_674_MONOMER or MetaCyc_GHW8_1254_MONOMER

4. ATP:4-amino-5-hydroxymethyl-2-methylpyrimidine 5-phosphotransferase, EC 2.7.1.49
   H(+) + ADP + 4-amino-2-methyl-5-phosphonatomethylpyrimidine(2-) <-> ATP + 4-amino-5-hydroxymethyl-2-methylpyrimidine  (intracellular)
   Genes: thiD or MetaCyc_GHW8_1254_MONOMER

5. R03472
   4-amino-5-hydroxymethyl-2-methylpyrimidine <-> 5-amino-1-(5-phosphonato-D-ribosyl)imidazol-3-ium  (intracellular)
   Genes: thiC or thiC

6. 2-methyl-4-amino-5-hydroxymethylpyrimidine-diphosphate:4-methyl-5-(2-phosphoethyl)-thiazole 2-methyl-4-aminopyridine-5-methenyltransferase, EC 2.5.1.3
   H(+) + 2-Methyl-4-amino-5-hydroxymethylpyrimidine diphosphate + 4-methyl-5-(2-phosphonatooxyethyl)thiazole(2-) <-> diphosphate(3-) + thiamine(1+) monophosphate(2-)  (intracellular)
   Genes: MetaCyc_GHW8_674_MONOMER

7. Thiamin diphosphate phosphohydrolase, EC 3.6.1.15
   H2O + Thiamine diphosphate <-> H(+) + thiamine(1+) monophosphate(2-) + phosphate  (intracellular)
   Genes: MSWAN_RS01935 or thiL

8. ATP:thiamin-phosphate phosphotransferase, EC 2.7.4.16
   ATP + thiamine(1+) monophosphate(2-) <-> ADP + Thiamine diphosphate  (intracellular)
   Genes: thiL or MSWAN_RS01935 or MetaCyc_GHW8_2357_MONOMER

9. ATP:4-methyl-5-(2-hydroxyethyl)-thiazole 2-phosphotransferase, EC 2.7.1.50
   H(+) + ADP + 4-methyl-5-(2-phosphonatooxyethyl)thiazole(2-) <-> ATP + 5-(2-hydroxyethyl)-4-methylthiazole  (intracellular)

Genes: MSWAN_RS01935, thiL, MetaCyc_GHW8_2357_MONOMER, thiI, nifS, thiC, thiD, MetaCyc_GHW8_674_MONOMER, MetaCyc_GHW8_1254_MONOMER